A KEGG organism pathway
Organism: kgo
Projected from a reference pathway through KEGG orthologs, so not all of it need apply to this organism.

Genes:
CEW81_16050: 30S ribosomal protein S1 [K02945]
rpsB (CEW81_20190): 30S ribosomal protein S2 [K02967]
CEW81_02255: 30S ribosomal protein S3 [K02982]
CEW81_02350: 30S ribosomal protein S4 [K02986]
rpsE (CEW81_02310): 30S ribosomal protein S5 [K02988]
CEW81_02185: 30S ribosomal protein S7 [K02992]
rpsH (CEW81_02295): 30S ribosomal protein S8 [K02994]
CEW81_02720: 30S ribosomal protein S9 [K02996]
CEW81_02220: 30S ribosomal protein S10 [K02946]
CEW81_02345: 30S ribosomal protein S11 [K02948]
CEW81_02180: 30S ribosomal protein S12 [K02950]
CEW81_02340: 30S ribosomal protein S13 [K02952]
CEW81_02290: 30S ribosomal protein S14 [K02954]
CEW81_03005: 30S ribosomal protein S15 [K02956]
CEW81_05600: 30S ribosomal protein S16 [K02959]
rpsQ (CEW81_02270): 30S ribosomal protein S17 [K02961]
rpsR (CEW81_22345): 30S ribosomal protein S18 [K02963]
CEW81_02245: 30S ribosomal protein S19 [K02965]
CEW81_20990: 30S ribosomal protein S20 [K02968]
CEW81_03540: 30S ribosomal protein S21 [K02970]
CEW81_02225: 50S ribosomal protein L3 [K02906]
CEW81_02230: 50S ribosomal protein L4 [K02926]
CEW81_02300: 50S ribosomal protein L6 [K02933]
CEW81_23505: 50S ribosomal protein L7/L12 [K02935]
CEW81_22340: 50S ribosomal protein L9 [K02939]
CEW81_23510: 50S ribosomal protein L10 [K02864]
rplK (CEW81_23525): 50S ribosomal protein L11 [K02867]
CEW81_02715: 50S ribosomal protein L13 [K02871]
CEW81_02275: 50S ribosomal protein L14 [K02874]
CEW81_02320: 50S ribosomal protein L15 [K02876]
CEW81_02260: 50S ribosomal protein L16 [K02878]
rplQ (CEW81_02360): 50S ribosomal protein L17 [K02879]
rplS (CEW81_05615): 50S ribosomal protein L19 [K02884]
CEW81_11240: 50S ribosomal protein L20 [K02887]
rplU (CEW81_02895): 50S ribosomal protein L21 [K02888]
rplV (CEW81_02250): 50S ribosomal protein L22 [K02890]
CEW81_02235: 50S ribosomal protein L23 [K02892]
CEW81_02280: 50S ribosomal protein L24 [K02895]
CEW81_08115: 50S ribosomal protein L25 [K02897]
CEW81_02900: 50S ribosomal protein L27 [K02899]
CEW81_00865: 50S ribosomal protein L28 [K02902]
CEW81_02265: 50S ribosomal protein L29 [K02904]
CEW81_02315: 50S ribosomal protein L30 [K02907]
rpmE (CEW81_24380): 50S ribosomal protein L31 [K02909]
CEW81_14890: 50S ribosomal protein L32 [K02911]
rpmG (CEW81_00870): 50S ribosomal protein L33 [K02913]
CEW81_25025: 50S ribosomal protein L34 [K02914]
CEW81_11235: 50S ribosomal protein L35 [K02916]
CEW81_02335: 50S ribosomal protein L36 [K02919]
CEW81_18670: 50S ribosomal protein L36 [K02919]
CEW81_24760: 16S ribosomal RNA [K01977]
CEW81_23375: 16S ribosomal RNA [K01977]
CEW81_20000: 23S ribosomal RNA [K01980]
CEW81_21695: 23S ribosomal RNA [K01980]
CEW81_24170: 23S ribosomal RNA [K01980]
rrf (CEW81_02470): 5S ribosomal RNA [K01985]
rrf (CEW81_21690): 5S ribosomal RNA [K01985]

The pathway described above: Ribosome - kgo
KEGG pathway kgo03010
Class: Genetic Information Processing > Translation
